C_acetobutylicum (DriesClose/Validation-PaRMMoSaHN): lactate fermentation to acetate, CO2 and hydrogen (Desulfovibrionales)
Organism: an organism or community that the file does not name
7 reactions and 6 genes.

reaction | equation | compartment | EC | gene rule | PMID
(S)-Lactate:ferricytochrome-c 2-oxidoreductase | 2 Cytochrome c3+ + L-Lactate => 2 H+ + Pyruvate + 2 Cytochrome c2+ | cytosol | 1.1.2.3 | BCPNCO_18250 | -
pyruvate ferredoxin oxidoreductase | H+ + CO2 + Acetyl-CoA + 2 Reducedferredoxin <=> Pyruvate + CoA + 2 Oxidizedferredoxin | cytosol | 1.2.7.1, 1.2.7.2 | BCPNCO_12770 | -
PDH2 | 2 H+ + Pyruvate + CoA + FMN => CO2 + Acetyl-CoA + FMNH2 | cytosol | 1.2.7.1, 1.2.7.2 | BCPNCO_12770 | -
acetyl-CoA:phosphate acetyltransferase | Phosphate + Acetyl-CoA <=> CoA + Acetylphosphate | cytosol | 2.3.1.8 | BCPNCO_08995 | -
ATP:acetate phosphotransferase | ATP + Acetate <=> ADP + Acetylphosphate | cytosol | 2.7.2.1 | BCPNCO_09000 | -
2-oxobutanoate:ferredoxin 2-oxidoreductase (CoA-propionylating) | CoA + 2-Oxobutyrate + 2 Oxidizedferredoxin => H+ + CO2 + Propionyl-CoA + 2 Reducedferredoxin | cytosol | 1.2.7.1, 1.2.7.2 | - | -
Hydrogen:ferricytochrome-c3 oxidoreductase | H2 + 2 Ferricytochrome c3 => 2 H+ + 2 Ferrocytochrome c3 | cytosol | 1.12.2.1 | BCPNCO_00180 and BCPNCO_19825 | -